Cell Envelope Biosynthesis, Cellulose Metabolism in an organism or community that the file does not name
Subsystem of SRR9220310.asm1 (Gibbons-Lab/2021_microbiome_course_data), a genome-scale metabolic model of an organism or community that the file does not name. It holds 3 reactions and 1 gene.
The model file names no subsystems; reactions are grouped by the subsystem or pathway that their identifiers have in BiGG, VMH, KEGG or MetaCyc, so a group may be only a fragment of its pathway.

1. Cellulose synthase  UDP forming
   H2O [cytosol] + 4 UDPglucose [cytosol] → Cellulose (n=4 repeating units) [periplasm] + 4 H+ [cytosol] + 4 UDP [cytosol]

2. Endo 1 4 D glucanase cellolose
   Cellulose (n=4 repeating units) + H2O → 2 Cellobiose  (periplasm)

3. Beta glucosidase  periplasmic
   Cellobiose + H2O → 2 D-Glucose  (periplasm)
   Genes: k141_85_18